Cardiolipin Biosynthesis CL(20:2(11Z,14Z)/20:5(5Z,8Z,11Z,14Z,17Z)/22:6(4Z,7Z,10Z,13Z,16Z,19Z)/18:4(6Z,9Z,12Z,15Z)) (SMP0337589)

Organism: Mus musculus
Category: Metabolite Pathway / Metabolic

Summary:
Cardiolipin (CL) is an important component of the inner mitochondrial membrane where it constitutes about 20% of the total lipid composition. It is essential for the optimal function of numerous enzymes that are involved in mitochondrial energy metabolism (Wikipedia). Cardiolipin biosynthesis occurs mainly in the mitochondria, but there also exists an alternative synthesis route for CDP-diacylglycerol that takes place in the endoplasmic reticulum. This second route may supplement this pathway. All membrane-localized enzymes are coloured dark green in the image. First, dihydroxyacetone phosphate (or glycerone phosphate) from glycolysis is used by the cytosolic enzyme glycerol-3-phosphate dehydrogenase [NAD(+)] to synthesize sn-glycerol 3-phosphate. Second, the mitochondrial outer membrane enzyme glycerol-3-phosphate acyltransferase esterifies an acyl-group to the sn-1 position of sn-glycerol 3-phosphate to form 1-acyl-sn-glycerol 3-phosphate (lysophosphatidic acid or LPA). Third, the enzyme 1-acyl-sn-glycerol-3-phosphate acyltransferase converts LPA into phosphatidic acid (PA or 1,2-diacyl-sn-glycerol 3-phosphate) by esterifying an acyl-group to the sn-2 position of the glycerol backbone. PA is then transferred to the inner mitochondrial membrane to continue cardiolipin synthesis. Fourth, magnesium-dependent phosphatidate cytidylyltransferase catalyzes the conversion of PA into CDP-diacylglycerol. Fifth, CDP-diacylglycerol--glycerol-3-phosphate 3-phosphatidyltransferase synthesizes phosphatidylglycerophosphate (PGP). Sixth, phosphatidylglycerophosphatase and protein-tyrosine phosphatase dephosphorylates PGP to form phosphatidylglycerol (PG). Last, cardiolipin synthase catalyzes the synthesis of cardiolipin by transferring a phosphatidyl group from a second CDP-diacylglycerol to PG. It requires a divalent metal cation cofactor.

Reactions among these elements:
1. Dihydroxyacetone phosphate + NADH => Glycerol 3-phosphate + NAD; catalysed by Glycerol-3-phosphate dehydrogenase [NAD(+)], cytoplasmic (Gpd1)
2. Eicosadienoyl-CoA + Glycerol 3-phosphate => Coenzyme A + LysoPA(20:2(11Z,14Z)/0:0); catalysed by Glycerol-3-phosphate acyltransferase (Gpam)
3. LysoPA(20:2(11Z,14Z)/0:0) + Eicosapentaenoyl-CoA => Coenzyme A + PA(20:2(11Z,14Z)/20:5(5Z,8Z,11Z,14Z,17Z)); catalysed by 1-Acyl-sn-glycerol-3-phosphate acyltransferase epsilon

Proteins:
Glycerol-3-phosphate dehydrogenase [NAD(+)], cytoplasmic (Gpd1, P13707); Glycerol-3-phosphate dehydrogenase [NAD(+)], cytoplasmic (Gpd1, Q5DTS5); 1-Acyl-sn-glycerol-3-phosphate acyltransferase epsilon (Agpat5, Q9D1E8); 1-acyl-sn-glycerol-3-phosphate acyltransferase epsilon (Agpat5, Q8CGN6); Phosphatidate cytidylyltransferase 2 (Cds2, Q99L43); Phosphatidate cytidylyltransferase 2 (Cds2, Q6NSU1); CDP-diacylglycerol--glycerol-3-phosphate 3-phosphatidyltransferase, mitochondrial (Pgs1, Q8BHF7); CDP-diacylglycerol--glycerol-3-phosphate 3-phosphatidyltransferase, mitochondrial (Pgs1, Q8R4R7); Phosphatidylglycerophosphatase and protein-tyrosine phosphatase 1 (Ptpmt1, Q66GT5); Phosphatidylglycerophosphatase and protein-tyrosine phosphatase 1 (Ptpmt1, Q9D622); Glycerol-3-phosphate acyltransferase; Cardiolipin synthase

Genes in the diagram:
Gpam, Crls1

Metabolites:
Coenzyme A; Cytidine monophosphate; Cytidine triphosphate; Dihydroxyacetone phosphate; Eicosadienoyl-CoA; Eicosapentaenoyl-CoA; Glycerol 3-phosphate; Hydrogen Ion; LysoPA(20:2(11Z,14Z)/0:0); NAD; NADH; PA(20:2(11Z,14Z)/20:5(5Z,8Z,11Z,14Z,17Z)); PG(16:0/16:0); Phosphate; Pyrophosphate; Water

References:
PMID 3027100, PMID 3755721, PMID 3015943, PMID 1721057, PMID 16682971, PMID 16141072